Path2Models BMID000000140645: Limonene and pinene degradation
Organism: Bacillus pumilus (strain SAFR-032)
3 reactions and 3 genes.
The model assigns no subsystems; reactions are grouped by the KEGG pathway of their KEGG reaction, so a group may be only a fragment of its pathway. Arrows are two-way because the pipeline did not curate directions.

- H2O + Myrtenol + an oxidized electron acceptor <=> AH2 + dioxygen + alpha-pinene in the intracellular. alpha-Pinene dehydrogenase (EC 1.14.-.-), encoded by BPUM_RS18315. KEGG R06401.
- H2O + pinocarveol <=> 2 H(+) + dioxygen + alpha-pinene + 2 e(-) in the intracellular. alpha-Pinene monooxygenase (EC 1.14.-.-), encoded by BPUM_RS18315. KEGG R06404.
- H2O + perillyl aldehyde + NAD(+) <=> 2 H(+) + NADH(2-) + perillate in the intracellular. Aldehyde:NAD+ oxidoreductase (EC 1.2.1.3), encoded by BPUM_RS08925 or BPUM_RS09335. KEGG R06366.